One subsystem of 1352.14893 (emmamglass/ProbioticsAndWomensHealth), a genome-scale metabolic model of an organism or community that the file does not name: 14 reactions and 21 genes.
The model file names no subsystems; reactions are grouped by the subsystem or pathway that their identifiers have in BiGG, VMH, KEGG or MetaCyc, so a group may be only a fragment of its pathway.
Identifiers like efc:EFAU004_00472 are KEGG genes, often of other species, which seem to stand in for this genome's matching genes.

1. Aspartate Kinase, EC 2.7.2.4
   L-Aspartate + ATP <=> 4-Phospho-L-aspartate + ADP  (cytosol)
   Genes: efc:EFAU004_00472

2. Aspartate-Semialdehyde Dehydrogenase, EC 1.2.1.11
   NADPH + H+ + 4-Phospho-L-aspartate <=> L-Aspartate4-semialdehyde + NADP + Phosphate  (cytosol)
   Genes: efc:EFAU004_00471 or kci:CKCE_0405

3. L-2,4-diaminobutyrate:2-oxoglutarate 4-aminotransferase, EC 2.6.1.-, 2.6.1.76
   L-Glutamate + L-Aspartate4-semialdehyde <=> L-2,4-Diaminobutyrate + 2-Oxoglutarate  (cytosol)
   Genes: mmob:F6R98_00885

4. L-2,4-diaminobutyrate acetyltransferase, EC 2.3.1.178
   Acetyl-CoA + L-2,4-Diaminobutyrate => N-gamma-Acetyldiaminobutyrate + CoA + H+  (cytosol)
   Genes: spos:DV702_14970

5. L-O-Phosphoserine phosphohydrolase, EC 3.1.3.3
   phosphoserine + H2O => L-Serine + Phosphate  (cytosol)
   Genes: btw:BF38_3256 or obj:EIO64_02585 or pcat:Pcatena_05720

6. 5,10-Methylenetetrahydrofolate:glycine hydroxymethyltransferase, EC 2.1.2.1
   L-Serine + Tetrahydrofolate <=> H2O + Glycine + 5-10-Methylenetetrahydrofolate  (cytosol)
   Genes: aji:C0Z10_10315 or efc:EFAU004_02299

7. Acetyl-Coa:Glycine C-Acetyltransferase, EC 2.3.1.29
   Acetyl-CoA + Glycine <=> CoA + L-2-Amino-acetoacetate  (cytosol)
   Genes: efc:EFAU004_00989

8. L-Threonine:NAD+ oxidoreductase, EC 1.1.1.103
   L-Threonine + NAD <=> L-2-Amino-acetoacetate + NADH + H+  (cytosol)
   Genes: fek:C1H87_02770

9. L-Serine Ammonia-Lyase, EC 4.2.1.13, 4.3.1.17, 4.3.1.19
   L-Serine => NH3 + Pyruvate  (cytosol)
   Genes: efc:EFAU004_02454 or efc:EFAU004_02453

10. Creatine amidinohydrolase, EC 3.5.3.3
   Creatine + H2O => Urea + Sarcosine  (cytosol)
   Genes: mamo:A6B35_32655 or ppru:FDP22_19585

11. R09800, EC 3.5.4.44
   Ectoine + H2O <=> (2S)-2-acetamido-4-aminobutanoate  (cytosol)
   Genes: lao:AOX59_17770

12. D-Glycerate Dehydrogenase, EC 1.1.1.26, 1.1.1.29, 1.1.1.81
   NAD + Glycerate <=> Hydroxypyruvate + NADH + H+  (cytosol)
   Genes: tex:Teth514_1080 or hpel:HZS54_15730

13. dihydrolipoylprotein:NAD+ oxidoreductase, EC 1.8.1.4
   Dihydrolipolprotein + NAD <=> Lipoylprotein + NADH + H+  (cytosol)
   Genes: efc:EFAU004_01091

14. Phosphoglycerate Dehydrogenase, EC 1.1.1.95
   NAD + 3-Phosphoglycerate <=> 3-Phosphonooxypyruvate + NADH + H+  (cytosol)
   Genes: efau:EFAU085_02402

Subsystem: Glycine, serine and threonine metabolism